cholesterol biosynthesis III (via desmosterol) in an organism or community that the file does not name
Subsystem of Ectocarpus_Saccharina_orthofinder (natJimenez/eukaryo_methods), a genome-scale metabolic model of an organism or community that the file does not name. It holds 10 reactions and 7 genes.

1. RXN-11887
   5α-cholesta-7,24-dien-3β-ol + 2 a ferrocytochrome b5 + oxygen + 2 H+ → 7-dehydrodesmosterol + 2 a ferricytochrome b5 + 2 H2O  (cytosol)
   Genes: CBJ25606.1

2. 7-dehydrodesmosterol-reductase (RXN66-27)
   NADPH + 7-dehydrodesmosterol + H+ → NADP+ + desmosterol  (cytosol)
   Genes: CBN77313.1

3. lanosterol 14-hydroxylase (RXN66-303)
   lanosterol + oxygen + H+ + NADPH → 14-hydroxylanosterol + NADP+ + H2O  (cytosol)
   Genes: CBN78790.1

4. 14-hydroxylanosterol 14-dehydrogenase (RXN66-304)
   H+ + 14-hydroxylanosterol + NADPH + oxygen → 14-oxolanosterol + NADP+ + 2 H2O  (cytosol)
   Genes: CBN78790.1

5. 14-oxolanosterol deformylase (RXN66-305)
   14-oxolanosterol + NADPH + oxygen → formate + 4,4-dimethyl-cholesta-8,14,24-trienol + NADP+ + H2O  (cytosol)
   Genes: CBN78790.1

6. 14-demethyllanosterol Δ14 reductase (RXN66-306)
   NADPH + H+ + 4,4-dimethyl-cholesta-8,14,24-trienol → 4,4-dimethylzymosterol + NADP+  (cytosol)
   Genes: CBJ27514.1

7. 4α-carboxy-4β-methyl-5α-cholesta-8,24-dien-3β-ol 3-dehydrogenase (decarboxylating) (RXN66-313)
   4α-carboxy-4β-methyl-5α-cholesta-8,24-dien-3β-ol + NAD(P)+ → 3-dehydro-4-methylzymosterol + NAD(P)H + CO2  (cytosol)
   Genes: CBN79009.2

8. 3-keto sterol reductase (RXN66-314)
   NADPH + H+ + 3-dehydro-4-methylzymosterol → NADP+ + 4α-methyl-zymosterol  (cytosol)
   Genes: CBN79973.1 and CBN79974.1

9. 4α-carboxy-5α-cholesta-8,24-dien-3β-ol:NAD(P)+ 3-dehydrogenase (decarboxylating) (RXN66-318)
   4α-carboxy-5α-cholesta-8,24-dien-3β-ol + NAD(P)+ → CO2 + NAD(P)H + zymosterone  (cytosol)
   Genes: CBN79009.2

10. zymosterol 3-dehydrogenase (RXN66-319)
   NADPH + zymosterone + H+ → zymosterol + NADP+  (cytosol)
   Genes: CBN79973.1 and CBN79974.1

Genes: CBJ25606.1, CBN77313.1, CBN78790.1, CBJ27514.1, CBN79009.2, CBN79973.1, CBN79974.1